Nucleotide interconversion in Oscillibacter sp KLE 1745
Subsystem of AGORA2 Oscillibacter sp KLE 1745, a genome-scale metabolic model of Oscillibacter sp KLE 1745, version 2.01. It holds 47 reactions and 35 genes.
Reactions are grouped by the subsystem they have in other AGORA2 strains.

reaction | equation | compartment | EC | gene rule | PMID
ADK1: Adenylate Kinase | AMP + ATP <=> 2 ADP | cytoplasm | 2.7.4.3 | HMPREF1546_RS06230 | -
ADNCYC: Adenylate Cyclase | ATP => 3,5-cyclic AMP(1-) + Diphosphate | cytoplasm | 4.6.1.1 | HMPREF1546_RS02950 or HMPREF1546_RS02950 | -
ADPRDP: ADPribose Diphosphatase | ADPribose + H2O => AMP + 2 H+ + alpha-D-Ribose 5-phosphate | cytoplasm | 3.6.1.13 | HMPREF1546_RS09975 | -
ADSS: Adenylosuccinate Synthase | L-aspartate + GTP + IMP => N6-(1,2-Dicarboxyethyl)-AMP + GDP + 2 H+ + phosphate | cytoplasm | 6.3.4.4 | HMPREF1546_RS11630 | -
BPNT: 3, 5-Bisphosphate Nucleotidase | H2O + adenosine 3,5-bismonophosphate(4-) => AMP + phosphate | cytoplasm | 3.1.3.7, 3.1.3.97 | - | -
CYTDK1: ATPcytidine 5-Phosphotransferase | ATP + Cytidine => ADP + CMP + H+ | cytoplasm | 2.7.1.213, 2.7.1.48 | HMPREF1546_RS16150 or HMPREF1546_RS11170 | -
CYTDK2: cytidine kinase (GTP) | Cytidine + GTP => CMP + GDP + H+ | cytoplasm | 2.7.1.213, 2.7.1.48 | HMPREF1546_RS16150 or HMPREF1546_RS11170 | -
CYTDK3: ITPcytidine 5-phosphotransferase | Cytidine + ITP(3-) => CMP + H+ + IDP(3-) | cytoplasm | 2.7.4.14 | HMPREF1546_RS08800 or HMPREF1546_RS00245 | -
CYTK1: Cytidylate Kinase (CMP) | ATP + CMP <=> ADP + CDP | cytoplasm | 2.7.4.14, 2.7.4.25 | HMPREF1546_RS00245 or HMPREF1546_RS08800 | -
CYTK2: Cytidylate Kinase (dCMP) | ATP + dCMP <=> ADP + dCDP | cytoplasm | 2.7.4.13, 2.7.4.14, 2.7.4.25 | HMPREF1546_RS08800 or HMPREF1546_RS00245 | -
DGK1: Deoxyguanylate Kinase (dGMP:ATP) | ATP + dGMP <=> ADP + dGDP | cytoplasm | 2.7.4.12, 2.7.4.13, 2.7.4.8 | HMPREF1546_RS00325 | -
DURIK1: Deoxyuridine Kinase (ATP:Deoxyuridine) | ATP + Deoxyuridine => ADP + dUMP + H+ | cytoplasm | 2.7.1.145, 2.7.1.21 | HMPREF1546_RS03325 | -
TMDS: Thymidylate Synthase | dUMP + 5,10-Methylenetetrahydrofolate => 7,8-Dihydrofolate + dTMP | cytoplasm | 2.1.1.45 | HMPREF1546_RS07105 | -
DTMPK: DTMP Kinase | ATP + dTMP => ADP + dTDP | cytoplasm | 2.7.4.12, 2.7.4.13, 2.7.4.9 | HMPREF1546_RS09655 | -
NDPK4: Nucleoside-Diphosphate Kinase (ATP:dTDP) | ATP + dTDP <=> ADP + dTTP | cytoplasm | 2.7.4.6 | - | -
DURIPP: Deoxyuridine Phosphorylase | Deoxyuridine + phosphate <=> 2-Deoxy-D-ribose 1-phosphate + uracil | cytoplasm | 2.4.2.1, 2.4.2.2, 2.4.2.3, 2.4.2.4 | HMPREF1546_RS12915 or HMPREF1546_RS05545 or HMPREF1546_RS16175 or HMPREF1546_RS11180 or HMPREF1546_RS18440 or HMPREF1546_RS14625 | -
IMPD: IMP Dehydrogenase | H2O + IMP + NAD+ => H+ + NADH + Xanthosine 5-phosphate | cytoplasm | 1.1.1.205 | HMPREF1546_RS02585 or HMPREF1546_RS09290 | -
GMPS2: GMP Synthase | ATP + L-glutamine + H2O + Xanthosine 5-phosphate => AMP + L-glutamate + GMP + 2 H+ + Diphosphate | cytoplasm | 6.3.5.2 | HMPREF1546_RS14065 | -
GK1: Guanylate Kinase (GMP:ATP) | ATP + GMP <=> ADP + GDP | cytoplasm | 2.7.4.8 | HMPREF1546_RS00325 | -
GK2: guanylate kinase (GMPdATP) | dATP + GMP <=> dADP + GDP | cytoplasm | 2.7.4.8 | HMPREF1546_RS00325 | -
r0345: ATP:AMP Phosphotransferase Ec:2.7.4.11 | ATP + dAMP(2-) <=> ADP + dADP | cytoplasm | 2.7.4.11 | HMPREF1546_RS06230 | -
NTD9: 5-Nucleotidase (GMP) | GMP + H2O => Guanosine + phosphate | cytoplasm | 3.1.3.5 | HMPREF1546_RS13050 | -
GNNUC: Guanosine ribohydrolase | Guanosine + H2O => Guanine + D-ribose | cytoplasm | 3.2.2.1 | HMPREF1546_RS14345 | -
NTD10: 5-Nucleotidase (XMP) | H2O + Xanthosine 5-phosphate => phosphate + xanthosine | cytoplasm | 3.1.3.5 | HMPREF1546_RS13050 | -
PUNP7: Purine-Nucleoside Phosphorylase (Xanthosine) | phosphate + xanthosine <=> alpha-D-Ribose 1-phosphate + Xanthine | cytoplasm | 2.4.2.-, 2.4.2.1 | HMPREF1546_RS11180 or HMPREF1546_RS16175 or HMPREF1546_RS05545 or HMPREF1546_RS12915 or HMPREF1546_RS14625 or HMPREF1546_RS18440 | -
PUNP1: Purine-Nucleoside Phosphorylase (Adenosine) | Adenosine + phosphate <=> Adenine + alpha-D-Ribose 1-phosphate | cytoplasm | 2.4.2.1 | HMPREF1546_RS18440 or HMPREF1546_RS14625 or HMPREF1546_RS12915 or HMPREF1546_RS11180 or HMPREF1546_RS16175 or HMPREF1546_RS05545 | -
ADD: adenine deaminase | Adenine + H2O + H+ => Hypoxanthine + Ammonium | cytoplasm | 3.5.4.2 | HMPREF1546_RS01165 | -
HXAND: hypoxanthine dehydrogenase | H2O + Hypoxanthine + NAD+ => H+ + NADH + Xanthine | cytoplasm | 1.17.1.4 | HMPREF1546_RS06200 or HMPREF1546_RS08755 or HMPREF1546_RS08770 or HMPREF1546_RS08775 or HMPREF1546_RS06195 or HMPREF1546_RS06200 or HMPREF1546_RS08780 | -
XTSNH: Xanthosine hydrolase | H2O + xanthosine => D-ribose + Xanthine | cytoplasm | 3.2.2.8 | HMPREF1546_RS14345 | -
INSH: Inosine hydrolase | H2O + Inosine => Hypoxanthine + D-ribose | cytoplasm | 3.2.2.8 | HMPREF1546_RS14345 | -
NDPK1: Nucleoside-Diphosphate Kinase (ATP:GDP) | ATP + GDP <=> ADP + GTP | cytoplasm | 2.7.4.6 | - | -
NDPK2: Nucleoside-Diphosphate Kinase (ATP:UDP) | ATP + UDP <=> ADP + UTP | cytoplasm | 2.7.4.6 | - | -
CTPS1: CTP Synthase (NH3) | ATP + Ammonium + UTP => ADP + CTP + 2 H+ + phosphate | cytoplasm | 6.3.4.2 | HMPREF1546_RS09380 | -
DCTPD2: dCTP deaminase | CTP + H2O + H+ => Ammonium + UTP | cytoplasm | 3.5.4.13 | HMPREF1546_RS03645 | -
CYTDK4: UTPcytidine 5-phosphotransferase | Cytidine + UTP => CMP + H+ + UDP | cytoplasm | 2.7.1.48 | HMPREF1546_RS16150 or HMPREF1546_RS11170 | -
RNTR4: ribonucleoside-triphosphate reductase (UTP) | Reduced thioredoxin + UTP => dUTP + H2O + Oxidized thioredoxin | cytoplasm | 1.17.4.2 | HMPREF1546_RS08605 or HMPREF1546_RS09215 | -
RNTR3: ribonucleoside-triphosphate reductase (CTP) | CTP + Reduced thioredoxin => dCTP + H2O + Oxidized thioredoxin | cytoplasm | 1.17.4.2 | HMPREF1546_RS08605 or HMPREF1546_RS09215 | -
DCTPD: dCTP deaminase | dCTP + H2O + H+ => dUTP + Ammonium | cytoplasm | 3.5.4.13 | HMPREF1546_RS03645 | -
NTD6: 5-Nucleotidase (dAMP) | dAMP(2-) + H2O => 2-deoxyadenosine + phosphate | cytoplasm | 3.1.3.5, 3.1.3.89 | HMPREF1546_RS13050 | -
NTD7: 5-Nucleotidase (AMP) | AMP + H2O => Adenosine + phosphate | cytoplasm | 3.1.3.5 | HMPREF1546_RS13050 | -
NTD8: 5-Nucleotidase (dGMP) | dGMP + H2O => Deoxyguanosine + phosphate | cytoplasm | 3.1.3.5, 3.1.3.89 | HMPREF1546_RS13050 | -
RNTR1: ribonucleoside-triphosphate reductase (ATP) | ATP + Reduced thioredoxin => dATP + H2O + Oxidized thioredoxin | cytoplasm | 1.17.4.2 | HMPREF1546_RS08605 or HMPREF1546_RS09215 | -
RNTR2: ribonucleoside-triphosphate reductase (GTP) | GTP + Reduced thioredoxin => dGTP + H2O + Oxidized thioredoxin | cytoplasm | 1.17.4.2 | HMPREF1546_RS08605 or HMPREF1546_RS09215 | -
NTPTP1: Nucleoside triphosphate tripolyhydrolase | dGTP + H2O => Deoxyguanosine + triphosphate(5-) | cytoplasm | 3.1.5.1 | HMPREF1546_RS15395 | -
ADK2: adenylate kinase (Inorganic triphosphate) | AMP + triphosphate(5-) <=> ADP + Diphosphate | cytoplasm | 2.7.4.3 | HMPREF1546_RS06230 | -
TMDK1: Thymidine Kinase (ATP:Thymidine) | ATP + Thymidine => ADP + dTMP + H+ | cytoplasm | 2.7.1.145, 2.7.1.21 | HMPREF1546_RS03325 | -
URIDK1: uridylate kinase (UMP) | ATP + UMP => ADP + UDP | cytoplasm | 2.7.4.22 | - | -